# Metabolic pathways - Hydrogenophaga sp. PBC (part 8 of 8)
KEGG pathway hyb01100
Organism: Hydrogenophaga sp. PBC (Prokaryotes > Bacteria > Betaproteobacteria > Hydrogenophaga)
Derived from the reference map by orthology, which does not show that the pathway is active here.

[Further reactions]
  L-Asparagine <=> L-Aspartate. ATP + L-Aspartate + L-Glutamine + H2O <=> AMP + Diphosphate + L-Asparagine + L-Glutamate (R00578, EC 6.3.5.4). Catalysed by asparagine synthase (glutamine-hydrolysing): Q5W_03280, Q5W_10495, Q5W_19185.
  ITP <=> IMP. ITP + H2O <=> IMP + Diphosphate (R00720, EC 3.6.1.66). Catalysed by XTP/dITP diphosphohydrolase: Q5W_15295.
  ITP <=> IDP. ATP + IDP <=> ADP + ITP (R00722, EC 2.7.4.6). Catalysed by nucleoside-diphosphate kinase: Q5W_11780.
  Ethanol <=> Acetaldehyde. Ethanol + NAD+ <=> Acetaldehyde + NADH + H+ (R00754, EC 1.1.1.1). Catalysed by S-(hydroxymethyl)glutathione dehydrogenase / alcohol dehydrogenase: Q5W_15050; alcohol dehydrogenase, propanol-preferring: Q5W_01040.
  Mannitol <=> D-Fructose. Mannitol + NAD+ <=> D-Fructose + NADH + H+ (R00868, EC 1.1.1.11). Catalysed by D-arabinitol 4-dehydrogenase: Q5W_20190.
  ADP-ribose <=> D-Ribose 5-phosphate. ADP-ribose + H2O <=> AMP + D-Ribose 5-phosphate (R01054, EC 3.6.1.13, 3.6.1.-). Catalysed by ADP-ribose diphosphatase: Q5W_13510.
  O-Acetyl-L-homoserine <=> L-Homocysteine. O-Acetyl-L-homoserine + Hydrogen sulfide <=> L-Homocysteine + Acetate (R01287, EC 2.5.1.49). Catalysed by O-acetylhomoserine (thiol)-lyase: Q5W_06770, Q5W_09160.
  Acyl-[acyl-carrier protein] <=> trans-2,3-Dehydroacyl-[acyl-carrier protein]. Acyl-[acyl-carrier protein] + NADP+ <=> trans-2,3-Dehydroacyl-[acyl-carrier protein] + NADPH + H+ (R01404, EC 1.3.1.10). Catalysed by enoyl-[acyl-carrier protein] reductase I: Q5W_23250.
  5-Methylcytosine <=> Thymine. 5-Methylcytosine + H2O <=> Thymine + Ammonia (R01411, EC 3.5.4.1). Catalysed by cytosine/creatinine deaminase: Q5W_20850.
  D-Xylose <=> D-Xylulose (R01432, EC 5.3.1.5). Catalysed by xylose isomerase: Q5W_20265.
  Cob(I)alamin <=> Cobamide coenzyme. ATP + Cob(I)alamin <=> Triphosphate + Cobamide coenzyme (R01492, EC 2.5.1.17). Catalysed by cob(I)alamin adenosyltransferase: Q5W_22230; cob(I)alamin adenosyltransferase: Q5W_08810.
  Deoxycytidine <=> dCMP. dCMP + H2O <=> Deoxycytidine + Orthophosphate (R01664, EC 3.1.3.5). Catalysed by 5'-nucleotidase: Q5W_01930; 5'/3'-nucleotidase: Q5W_08175; 5'-nucleotidase / UDP-sugar diphosphatase: Q5W_14125.
  Pyridoxal <=> Pyridoxine. Pyridoxine + NADP+ <=> Pyridoxal + NADPH + H+ (R01708, EC 1.1.1.65). Catalysed by pyridoxine 4-dehydrogenase: Q5W_23920.
  Pyridoxal <=> Pyridoxamine. Pyridoxamine + H2O + Oxygen <=> Pyridoxal + Ammonia + Hydrogen peroxide (R01710, EC 1.4.3.5). Catalysed by pyridoxamine 5'-phosphate oxidase: Q5W_14415.
  Pyridoxal <=> Pyridoxine. Pyridoxine + Oxygen <=> Pyridoxal + Hydrogen peroxide (R01711, EC 1.4.3.5). Catalysed by pyridoxamine 5'-phosphate oxidase: Q5W_14415.
  (R)-S-Lactoylglutathione <=> (R)-Lactate. (R)-S-Lactoylglutathione + H2O <=> Glutathione + (R)-Lactate (R01736, EC 3.1.2.6). Catalysed by hydroxyacylglutathione hydrolase: Q5W_08015, Q5W_21590.
  2-Keto-D-gluconic acid <=> D-Gluconic acid. D-Gluconic acid + NADP+ <=> 2-Keto-D-gluconic acid + NADPH + H+ (R01739, EC 1.1.1.215). Catalysed by glyoxylate/hydroxypyruvate/2-ketogluconate reductase: Q5W_08460.
  O-Acetyl-L-homoserine <=> L-Homoserine. Acetyl-CoA + L-Homoserine <=> CoA + O-Acetyl-L-homoserine (R01776, EC 2.3.1.31). Catalysed by homoserine O-acetyltransferase/O-succinyltransferase: Q5W_23150.
  O-Acetyl-L-homoserine <=> L-Homocysteine. O-Acetyl-L-homoserine + Thiosulfate + Thioredoxin + H+ <=> L-Homocysteine + Sulfite + Thioredoxin disulfide + Acetate (R02026). Catalysed by O-acetylhomoserine (thiol)-lyase: Q5W_06770, Q5W_09160.
  Imidazole-4-acetaldehyde <=> Imidazole-4-acetate. Imidazole-4-acetaldehyde + NAD+ + H2O <=> Imidazole-4-acetate + NADH + H+ (R04065, EC 1.2.1.3). Catalysed by aldehyde dehydrogenase (NAD+): Q5W_08060.
  Nicotinamide-beta-riboside <=> Nicotinamide D-ribonucleotide. Nicotinamide D-ribonucleotide + H2O <=> Nicotinamide-beta-riboside + Orthophosphate (R02323, EC 3.1.3.5). Catalysed by 5'-nucleotidase: Q5W_01930; 5'/3'-nucleotidase: Q5W_08175; 5'-nucleotidase / UDP-sugar diphosphatase: Q5W_14125.
  Nicotinamide D-ribonucleotide <=> NAD+. ATP + Nicotinamide D-ribonucleotide <=> Diphosphate + NAD+ (R00137, EC 2.7.7.1, 2.7.7.18). Catalysed by nicotinate-nucleotide adenylyltransferase: Q5W_11025; HTH-type transcriptional regulator, transcriptional repressor of NAD biosynthesis genes: Q5W_12555.
  Nicotinamide D-ribonucleotide <=> Nicotinate D-ribonucleotide. Nicotinamide D-ribonucleotide + H2O <=> Nicotinate D-ribonucleotide + Ammonia (R02322, EC 3.5.1.42). Catalysed by nicotinamide-nucleotide amidase: Q5W_21080.
  Nicotinamide-beta-riboside <=> Nicotinamide D-ribonucleotide. ATP + Nicotinamide-beta-riboside <=> ADP + Nicotinamide D-ribonucleotide (R02324, EC 2.7.1.22). Catalysed by HTH-type transcriptional regulator, transcriptional repressor of NAD biosynthesis genes: Q5W_12555.
  L-Rhamnonate <=> 2-Dehydro-3-deoxy-L-rhamnonate. L-Rhamnonate <=> 2-Dehydro-3-deoxy-L-rhamnonate + H2O (R03774, EC 4.2.1.90). Catalysed by L-rhamnonate dehydratase: Q5W_15690.
  2,4-Diketo-3-deoxy-L-fuconate <=> (S)-Lactate. 2,4-Diketo-3-deoxy-L-fuconate + H2O <=> (S)-Lactate + Pyruvate (R10691, EC 3.7.1.26). Catalysed by 2,4-didehydro-3-deoxy-L-rhamnonate hydrolase: Q5W_08930.
  Deoxyuridine <=> dUMP. dUMP + H2O <=> Deoxyuridine + Orthophosphate (R02102, EC 3.1.3.5). Catalysed by 5'-nucleotidase: Q5W_01930; 5'/3'-nucleotidase: Q5W_08175; 5'-nucleotidase / UDP-sugar diphosphatase: Q5W_14125.
  Deoxyuridine <=> Uracil. Deoxyuridine + Orthophosphate <=> Uracil + 2-Deoxy-D-ribose 1-phosphate (R02484, EC 2.4.2.4). Catalysed by thymidine phosphorylase: Q5W_09930.
  (R)-Lactaldehyde <=> Methylglyoxal. (R)-Lactaldehyde + NAD+ <=> Methylglyoxal + NADH + H+ (R02527, EC 1.1.1.79). Catalysed by glyoxylate/hydroxypyruvate reductase: Q5W_00180.
  (R)-S-Lactoylglutathione <=> Methylglyoxal. (R)-S-Lactoylglutathione <=> Glutathione + Methylglyoxal (R02530, EC 4.4.1.5). Catalysed by lactoylglutathione lyase: Q5W_10565, Q5W_14400.
  beta-D-Fructose 6-phosphate <=> alpha-D-Glucose 6-phosphate. alpha-D-Glucose 6-phosphate <=> beta-D-Fructose 6-phosphate (R02740, EC 5.3.1.9). Catalysed by glucose-6-phosphate isomerase: Q5W_05610.
  3-Oxoacyl-[acyl-carrier protein] <=> (3R)-3-Hydroxyacyl-[acyl-carrier protein]. (3R)-3-Hydroxyacyl-[acyl-carrier protein] + NADP+ <=> 3-Oxoacyl-[acyl-carrier protein] + NADPH + H+ (R02767, EC 1.1.1.100). Catalysed by 3-oxoacyl-[acyl-carrier protein] reductase: Q5W_03365, Q5W_05685, Q5W_06045, fabG, Q5W_08405, Q5W_11625, Q5W_19790, Q5W_19825.
  (3R)-3-Hydroxyacyl-[acyl-carrier protein] <=> trans-2,3-Dehydroacyl-[acyl-carrier protein]. (3R)-3-Hydroxyacyl-[acyl-carrier protein] <=> trans-2,3-Dehydroacyl-[acyl-carrier protein] + H2O (R10208, EC 4.2.1.59). Catalysed by 3-hydroxyacyl-[acyl-carrier-protein] dehydratase: Q5W_08355, Q5W_12000.
  UDP-N-acetylmuramoyl-L-alanine <=> UDP-N-acetylmuramoyl-L-alanyl-D-glutamate. ATP + UDP-N-acetylmuramoyl-L-alanine + D-Glutamate <=> ADP + Orthophosphate + UDP-N-acetylmuramoyl-L-alanyl-D-glutamate (R02783, EC 6.3.2.9). Catalysed by UDP-N-acetylmuramoylalanine--D-glutamate ligase: Q5W_16600.
  UDP-N-acetylmuramoyl-L-alanyl-gamma-D-glutamyl-L-lysine <=> UDPMurNAc(oyl-L-Ala-D-gamma-Glu-L-Lys-D-Ala-D-Ala). ATP + UDP-N-acetylmuramoyl-L-alanyl-gamma-D-glutamyl-L-lysine + D-Alanyl-D-alanine <=> ADP + Orthophosphate + UDPMurNAc(oyl-L-Ala-D-gamma-Glu-L-Lys-D-Ala-D-Ala) (R04573, EC 6.3.2.10). Catalysed by UDP-N-acetylmuramoyl-tripeptide--D-alanyl-D-alanine ligase: Q5W_16610.
  UDPMurNAc(oyl-L-Ala-D-gamma-Glu-L-Lys-D-Ala-D-Ala) <=> MurAc(oyl-L-Ala-D-gamma-Glu-L-Lys-D-Ala-D-Ala)-diphospho-undecaprenol. UDPMurNAc(oyl-L-Ala-D-gamma-Glu-L-Lys-D-Ala-D-Ala) + di-trans,poly-cis-Undecaprenyl phosphate <=> UMP + MurAc(oyl-L-Ala-D-gamma-Glu-L-Lys-D-Ala-D-Ala)-diphospho-undecaprenol (R05629, EC 2.7.8.13). Catalysed by phospho-N-acetylmuramoyl-pentapeptide-transferase: Q5W_16605.
  MurAc(oyl-L-Ala-D-gamma-Glu-L-Lys-D-Ala-D-Ala)-diphospho-undecaprenol <=> Undecaprenyl-diphospho-N-acetylmuramoyl-(N-acetylglucosamine)-L-alanyl-gamma-D-glutamyl-L-lysyl-D-alanyl-D-alanine. MurAc(oyl-L-Ala-D-gamma-Glu-L-Lys-D-Ala-D-Ala)-diphospho-undecaprenol + UDP-N-acetyl-alpha-D-glucosamine <=> Undecaprenyl-diphospho-N-acetylmuramoyl-(N-acetylglucosamine)-L-alanyl-gamma-D-glutamyl-L-lysyl-D-alanyl-D-alanine + UDP (R05662, EC 2.4.1.227). Catalysed by UDP-N-acetylglucosamine--N-acetylmuramyl-(pentapeptide) pyrophosphoryl-undecaprenol N-acetylglucosamine transferase: Q5W_16590.
  XTP <=> Xanthosine 5'-phosphate. XTP + H2O <=> Xanthosine 5'-phosphate + Diphosphate (R02720, EC 3.6.1.66). Catalysed by XTP/dITP diphosphohydrolase: Q5W_15295.
  Pantetheine <=> Pantetheine 4'-phosphate. ATP + Pantetheine <=> ADP + Pantetheine 4'-phosphate (R02971, EC 2.7.1.33). Catalysed by type III pantothenate kinase: Q5W_17200.
  Vinylacetyl-CoA <=> Crotonoyl-CoA (R03031, EC 5.3.3.3). Catalysed by 4-hydroxybutyryl-CoA dehydratase / vinylacetyl-CoA-Delta-isomerase: Q5W_11860.
  UDP-N-acetylmuramoyl-L-alanine <=> UDP-N-acetylmuramate. ATP + UDP-N-acetylmuramate + L-Alanine <=> ADP + Orthophosphate + UDP-N-acetylmuramoyl-L-alanine (R03193, EC 6.3.2.8). Catalysed by UDP-N-acetylmuramate--alanine ligase: Q5W_16585.
  4-Trimethylammoniobutanal <=> 4-Trimethylammoniobutanoate. 4-Trimethylammoniobutanal + NAD+ + H2O <=> 4-Trimethylammoniobutanoate + NADH + H+ (R03283, EC 1.2.1.3). Catalysed by aldehyde dehydrogenase (NAD+): Q5W_08060.
  2-Carboxy-2,5-dihydro-5-oxofuran-2-acetate <=> 3-Carboxy-cis,cis-muconate (R03307, EC 5.5.1.2). Catalysed by 3-carboxy-cis,cis-muconate cycloisomerase: pcaB2 (Q5W_25065).
  3-Carboxy-cis,cis-muconate <=> 3,4-Dihydroxybenzoate. 3,4-Dihydroxybenzoate + Oxygen <=> 3-Carboxy-cis,cis-muconate (R01631, EC 1.13.11.3). Catalysed by protocatechuate 3,4-dioxygenase, alpha subunit: pcaG2 (Q5W_25060); protocatechuate 3,4-dioxygenase, beta subunit: Q5W_18560, Q5W_20590, pcaH2 (Q5W_25055).
  2-Carboxy-2,5-dihydro-5-oxofuran-2-acetate <=> 2-Oxo-2,3-dihydrofuran-5-acetate. 2-Carboxy-2,5-dihydro-5-oxofuran-2-acetate <=> 2-Oxo-2,3-dihydrofuran-5-acetate + CO2 (R03470, EC 4.1.1.44). Catalysed by 4-carboxymuconolactone decarboxylase: Q5W_06930.
  3'-AMP <=> Adenosine. 3'-AMP + H2O <=> Adenosine + Orthophosphate (R01562, EC 3.1.3.6). Catalysed by 5'/3'-nucleotidase: Q5W_08175.
  3'-UMP <=> Uridine. 3'-UMP + H2O <=> Uridine + Orthophosphate (R01877, EC 3.1.3.6). Catalysed by 5'/3'-nucleotidase: Q5W_08175.
  Cyanate <=> Carbamate. Cyanate + H+ + HCO3- <=> CO2 + Carbamate (R03546, EC 4.2.1.104). Catalysed by cyanate lyase: Q5W_22060.
  Carbamate <=> Carbamoyl phosphate. ATP + Carbamate <=> ADP + Carbamoyl phosphate (R01395, EC 2.7.2.2, 6.3.5.5). Catalysed by carbamate kinase: Q5W_02870; carbamoyl-phosphate synthase large subunit: Q5W_11965; carbamoyl-phosphate synthase small subunit: Q5W_11975.
  Hydrogen selenide <=> Selenophosphoric acid. ATP + Hydrogen selenide + H2O <=> AMP + Selenophosphoric acid + Orthophosphate (R03595, EC 2.7.9.3). Catalysed by selenide, water dikinase: Q5W_23770.
  Selenophosphoric acid <=> L-Selenocysteinyl-tRNA(Sec). L-Seryl-tRNA(Sec) + Selenophosphoric acid <=> L-Selenocysteinyl-tRNA(Sec) + Orthophosphate (R08219, EC 2.9.1.1). Catalysed by L-seryl-tRNA(Ser) seleniumtransferase: Q5W_12465.
  Glutaminyl-tRNA <=> L-Glutamine. ATP + L-Glutamine + tRNA(Gln) <=> AMP + Diphosphate + Glutaminyl-tRNA (R03652, EC 6.1.1.18). Catalysed by glutaminyl-tRNA synthetase: Q5W_05870.
  Phylloquinone <=> Phylloquinol. Phylloquinone + NADH + H+ <=> Phylloquinol + NAD+ (R03816, EC 1.6.5.2). Catalysed by NAD(P)H dehydrogenase (quinone): Q5W_20175, Q5W_23480; NAD(P)H dehydrogenase (quinone): Q5W_07195, Q5W_24390.
  Glutaminyl-tRNA <=> L-Glutamyl-tRNA(Gln). Glutaminyl-tRNA + L-Glutamate + Orthophosphate + ADP <=> L-Glutamyl-tRNA(Gln) + L-Glutamine + ATP + H2O (R03905, EC 6.3.5.7). Catalysed by aspartyl-tRNA(Asn)/glutamyl-tRNA(Gln) amidotransferase subunit A: Q5W_01095, Q5W_01130, Q5W_10345, Q5W_21615, Q5W_24935; aspartyl-tRNA(Asn)/glutamyl-tRNA(Gln) amidotransferase subunit B: gatB (Q5W_21610); aspartyl-tRNA(Asn)/glutamyl-tRNA(Gln) amidotransferase subunit C: Q5W_21620.
  3'-CMP <=> Cytidine. 3'-CMP + H2O <=> Cytidine + Orthophosphate (R02370, EC 3.1.3.6). Catalysed by 5'/3'-nucleotidase: Q5W_08175.
  Chloranil <=> Tetrachlorohydroquinone. Tetrachlorohydroquinone + NAD+ <=> Chloranil + NADH + H+ (R11585, EC 1.1.1.404). Catalysed by tetrachlorobenzoquinone reductase: Q5W_01280, Q5W_24670.
  3-Hydroxyisovaleryl-CoA <=> 3-Methylcrotonyl-CoA. 3-Hydroxyisovaleryl-CoA <=> 3-Methylcrotonyl-CoA + H2O (R04137, EC 4.2.1.17). Catalysed by enoyl-CoA hydratase: Q5W_16240, Q5W_20105; 3-hydroxyacyl-CoA dehydrogenase / enoyl-CoA hydratase / 3-hydroxybutyryl-CoA epimerase: Q5W_11620.
  (2S,3S)-3-Hydroxy-2-methylbutanoyl-CoA <=> 2-Methylacetoacetyl-CoA. (2S,3S)-3-Hydroxy-2-methylbutanoyl-CoA + NAD+ <=> 2-Methylacetoacetyl-CoA + NADH + H+ (R04203, EC 1.1.1.35). Catalysed by 3-hydroxyacyl-CoA dehydrogenase / enoyl-CoA hydratase / 3-hydroxybutyryl-CoA epimerase: Q5W_11620.
  (2S,3S)-3-Hydroxy-2-methylbutanoyl-CoA <=> 2-Methylbut-2-enoyl-CoA. (2S,3S)-3-Hydroxy-2-methylbutanoyl-CoA <=> 2-Methylbut-2-enoyl-CoA + H2O (R04204, EC 4.2.1.17). Catalysed by enoyl-CoA hydratase: Q5W_16240, Q5W_20105; 3-hydroxyacyl-CoA dehydrogenase / enoyl-CoA hydratase / 3-hydroxybutyryl-CoA epimerase: Q5W_11620.
  2-Methylbut-2-enoyl-CoA <=> (S)-2-Methylbutanoyl-CoA. (S)-2-Methylbutanoyl-CoA + Acceptor <=> 2-Methylbut-2-enoyl-CoA + Reduced acceptor (R03172, EC 1.3.8.1, 1.3.8.7). Catalysed by butyryl-CoA dehydrogenase: Q5W_00095; acyl-CoA dehydrogenase: Q5W_00160, Q5W_11290, Q5W_16935, Q5W_17700, Q5W_19995.
  2-Hydroxy-2-hydropyrone-4,6-dicarboxylate <=> 2-Pyrone-4,6-dicarboxylate. 2-Hydroxy-2-hydropyrone-4,6-dicarboxylate + NAD+ <=> 2-Pyrone-4,6-dicarboxylate + NADH + H+ (R04278, EC 1.1.1.312). Catalysed by 2-hydroxy-4-carboxymuconate semialdehyde hemiacetal dehydrogenase: Q5W_10735.
  2-Pyrone-4,6-dicarboxylate <=> (1E)-4-Oxobut-1-ene-1,2,4-tricarboxylate. 2-Pyrone-4,6-dicarboxylate + H2O <=> (1E)-4-Oxobut-1-ene-1,2,4-tricarboxylate (R04277, EC 3.1.1.57). Catalysed by 2-pyrone-4,6-dicarboxylate lactonase: Q5W_10750.
  2-Hydroxy-2-hydropyrone-4,6-dicarboxylate <=> 2-Pyrone-4,6-dicarboxylate. 2-Hydroxy-2-hydropyrone-4,6-dicarboxylate + NADP+ <=> 2-Pyrone-4,6-dicarboxylate + NADPH + H+ (R04279, EC 1.1.1.312). Catalysed by 2-hydroxy-4-carboxymuconate semialdehyde hemiacetal dehydrogenase: Q5W_10735.
  4-Carboxy-4-hydroxy-2-oxoadipate <=> (1E)-4-Oxobut-1-ene-1,2,4-tricarboxylate. 4-Carboxy-4-hydroxy-2-oxoadipate <=> (1E)-4-Oxobut-1-ene-1,2,4-tricarboxylate + H2O (R04478, EC 4.2.1.83). Catalysed by 4-oxalmesaconate hydratase: Q5W_10760.
  3-(3-Hydroxyphenyl)propanoic acid <=> 3-(2,3-Dihydroxyphenyl)propanoate. 3-(3-Hydroxyphenyl)propanoic acid + Oxygen + NADH + H+ <=> 3-(2,3-Dihydroxyphenyl)propanoate + H2O + NAD+ (R06786, EC 1.14.13.127). Catalysed by 3-(3-hydroxy-phenyl)propionate hydroxylase: Q5W_11565, Q5W_15790.
  Phenylpropanoate <=> cis-3-(Carboxy-ethyl)-3,5-cyclo-hexadiene-1,2-diol. Phenylpropanoate + Oxygen + NADH + H+ <=> cis-3-(Carboxy-ethyl)-3,5-cyclo-hexadiene-1,2-diol + NAD+ (R06782, EC 1.14.12.19). Catalysed by 3-phenylpropionate/trans-cinnamate dioxygenase ferredoxin reductase component: Q5W_00850, Q5W_20035, Q5W_24900.
  5-Hydroxyindoleacetaldehyde <=> 5-Hydroxyindoleacetate. 5-Hydroxyindoleacetaldehyde + NAD+ + H2O <=> 5-Hydroxyindoleacetate + H+ + NADH (R04903, EC 1.2.1.3). Catalysed by aldehyde dehydrogenase (NAD+): Q5W_08060.
  L-Selenocystathionine <=> Selenohomocysteine. L-Selenocystathionine + H2O <=> Selenohomocysteine + Ammonia + Pyruvate (R04941, EC 4.4.1.13). Catalysed by cysteine-S-conjugate beta-lyase: Q5W_11695.
  Selenohomocysteine <=> L-Selenomethionine. Selenohomocysteine + 5-Methyltetrahydropteroyltri-L-glutamate <=> L-Selenomethionine + Tetrahydropteroyltri-L-glutamate (R09365, EC 2.1.1.13, 2.1.1.14). Catalysed by 5-methyltetrahydrofolate--homocysteine methyltransferase: Q5W_22095; 5-methyltetrahydropteroyltriglutamate--homocysteine methyltransferase: Q5W_01405.
  L-Selenomethionine <=> Selenomethionyl-tRNA(Met). ATP + L-Selenomethionine + tRNA(Met) <=> AMP + Diphosphate + Selenomethionyl-tRNA(Met) (R04773, EC 6.1.1.10). Catalysed by methionyl-tRNA synthetase: Q5W_16430.
  Guanosine 3'-phosphate <=> Guanosine. Guanosine 3'-phosphate + H2O <=> Guanosine + Orthophosphate (R02148, EC 3.1.3.6). Catalysed by 5'/3'-nucleotidase: Q5W_08175.
  trans-3-Chloroacrylic acid <=> trans-3-Chloroallyl aldehyde. trans-3-Chloroallyl aldehyde + H2O <=> trans-3-Chloroacrylic acid + 2 H+ (R05237, EC 1.2.1.3). Catalysed by aldehyde dehydrogenase (NAD+): Q5W_08060.
  trans-3-Chloroallyl aldehyde <=> trans-3-Chloro-2-propene-1-ol. trans-3-Chloro-2-propene-1-ol + NAD+ <=> trans-3-Chloroallyl aldehyde + NADH + H+ (R05233, EC 1.1.1.1). Catalysed by S-(hydroxymethyl)glutathione dehydrogenase / alcohol dehydrogenase: Q5W_15050; alcohol dehydrogenase, propanol-preferring: Q5W_01040.
  trans-3-Chloro-2-propene-1-ol <=> trans-1,3-Dichloropropene. trans-1,3-Dichloropropene + H2O <=> trans-3-Chloro-2-propene-1-ol + Hydrochloric acid (R05367, EC 3.8.1.5). Catalysed by haloalkane dehalogenase: Q5W_10125.
  cis-3-Chloroacrylic acid <=> cis-3-Chloroallyl aldehyde. cis-3-Chloroallyl aldehyde + H2O <=> cis-3-Chloroacrylic acid + 2 H+ (R05238, EC 1.2.1.3). Catalysed by aldehyde dehydrogenase (NAD+): Q5W_08060.
  cis-3-Chloroallyl aldehyde <=> cis-3-Chloro-2-propene-1-ol. cis-3-Chloro-2-propene-1-ol + NAD+ <=> cis-3-Chloroallyl aldehyde + NADH + H+ (R05234, EC 1.1.1.1). Catalysed by S-(hydroxymethyl)glutathione dehydrogenase / alcohol dehydrogenase: Q5W_15050; alcohol dehydrogenase, propanol-preferring: Q5W_01040.
  cis-3-Chloro-2-propene-1-ol <=> cis-1,3-Dichloropropene. cis-1,3-Dichloropropene + H2O <=> cis-3-Chloro-2-propene-1-ol + Hydrochloric acid (R05368, EC 3.8.1.5). Catalysed by haloalkane dehalogenase: Q5W_10125.
  Chloroacetic acid <=> Chloroacetaldehyde. Chloroacetaldehyde + NAD+ + H2O <=> Chloroacetic acid + NADH + H+ (R05286, EC 1.2.1.3). Catalysed by aldehyde dehydrogenase (NAD+): Q5W_08060.
  2-Chloroethanol <=> 1,2-Dichloroethane. 1,2-Dichloroethane + H2O <=> 2-Chloroethanol + Hydrochloric acid (R05284, EC 3.8.1.5). Catalysed by haloalkane dehalogenase: Q5W_10125.
  Chloroacetic acid <=> Glycolate. Chloroacetic acid + H2O <=> Glycolate + Hydrochloric acid (R05287, EC 3.8.1.2). Catalysed by 2-haloacid dehalogenase: Q5W_15630, Q5W_21200.
  Adipyl-CoA <=> 5-Carboxy-2-pentenoyl-CoA. Adipyl-CoA + FAD <=> 5-Carboxy-2-pentenoyl-CoA + FADH2 (R06943, EC 1.3.99.-). Catalysed by acyl-CoA dehydrogenase: Q5W_13095, Q5W_18850.
  2-Chloromaleylacetate <=> 2-Maleylacetate. 2-Chloromaleylacetate + NADH <=> 2-Maleylacetate + NAD+ + Cl- (R05355, EC 1.3.1.32). Catalysed by maleylacetate reductase: Q5W_08530.
  Fluorene <=> Fluoren-9-ol. Fluorene + Oxygen + NADH + H+ <=> Fluoren-9-ol + NAD+ + H2O (R05422, EC 1.14.12.12, 1.14.12.-). Catalysed by naphthalene 1,2-dioxygenase ferredoxin component: Q5W_18510.
  cis-2-Chloro-4-carboxymethylenebut-2-en-1,4-olide <=> 2-Chloromaleylacetate. cis-2-Chloro-4-carboxymethylenebut-2-en-1,4-olide + H2O <=> 2-Chloromaleylacetate (R05511, EC 3.1.1.45). Catalysed by carboxymethylenebutenolidase: Q5W_05175, Q5W_21235.
  Cyanuric acid <=> 1-Carboxybiuret. Cyanuric acid + H2O <=> 1-Carboxybiuret (R12332, EC 3.5.2.15). Catalysed by cyanuric acid amidohydrolase: Q5W_10340.
  1-Carboxybiuret <=> Urea-1,3-dicarboxylate. 1-Carboxybiuret + H2O <=> Urea-1,3-dicarboxylate + Ammonia (R12333, EC 3.5.1.131). Catalysed by 1-carboxybiuret hydrolase: Q5W_18935.
  Biuret <=> Urea-1-carboxylate. Biuret + H2O <=> Urea-1-carboxylate + Ammonia (R05563, EC 3.5.1.84). Catalysed by biuret amidohydrolase: Q5W_18930, Q5W_18965.
  D-Arabitol <=> D-Xylulose. D-Arabitol + NAD+ <=> D-Xylulose + NADH + H+ (R05604, EC 1.1.1.11). Catalysed by D-arabinitol 4-dehydrogenase: Q5W_20190.
  D-Galactarate <=> 5-Dehydro-4-deoxy-D-glucarate. D-Galactarate <=> 5-Dehydro-4-deoxy-D-glucarate + H2O (R05608, EC 4.2.1.42). Catalysed by galactarate dehydratase: Q5W_05595.
  L-Allothreonine <=> Glycine. L-Allothreonine <=> Glycine + Acetaldehyde (R06171, EC 4.1.2.48). Catalysed by threonine aldolase: Q5W_21010.
  (R,R)-Tartaric acid <=> 2-Hydroxy-3-oxosuccinate. (R,R)-Tartaric acid + NAD+ <=> 2-Hydroxy-3-oxosuccinate + NADH + H+ (R06180, EC 1.1.1.93). Catalysed by tartrate dehydrogenase/decarboxylase / D-malate dehydrogenase: Q5W_13190.
  4'-Hydroxyacetophenone <=> 4-Hydroxyphenyl acetate. 4'-Hydroxyacetophenone + NADPH + H+ + Oxygen <=> 4-Hydroxyphenyl acetate + NADP+ + H2O (R06892, EC 1.14.13.84). Catalysed by 4-hydroxyacetophenone monooxygenase: Q5W_23445.
  Anthracene <=> Anthracene-cis-1,2-dihydrodiol. Anthracene + Oxygen + NADH + H+ <=> Anthracene-cis-1,2-dihydrodiol + NAD+ (R07704, EC 1.14.12.12). Catalysed by naphthalene 1,2-dioxygenase ferredoxin component: Q5W_18510.
  (R)-Lipoate <=> Lipoyl-AMP. ATP + (R)-Lipoate <=> Diphosphate + Lipoyl-AMP (R07770, EC 6.3.1.20). Catalysed by lipoate---protein ligase: Q5W_01070.
  4-Fluoromuconolactone <=> 2-Maleylacetate. 4-Fluoromuconolactone + H2O <=> 2-Maleylacetate + Hydrofluoric acid (R08121, EC 3.1.1.45). Catalysed by carboxymethylenebutenolidase: Q5W_05175, Q5W_21235.
  (S)-2-Aminobutanoate <=> 2-Oxobutanoate. (S)-2-Aminobutanoate + 2-Oxoglutarate <=> 2-Oxobutanoate + L-Glutamate (R10991, EC 2.6.1.42). Catalysed by branched-chain amino acid aminotransferase: Q5W_21390.
  (S)-2-Aminobutanoate <=> gamma-L-Glutamyl-L-2-aminobutyrate. ATP + L-Glutamate + (S)-2-Aminobutanoate <=> ADP + Orthophosphate + gamma-L-Glutamyl-L-2-aminobutyrate (R10993, EC 6.3.2.2). Catalysed by glutamate---cysteine ligase: Q5W_06100, Q5W_24560.
  gamma-L-Glutamyl-L-2-aminobutyrate <=> Ophthalmate. ATP + gamma-L-Glutamyl-L-2-aminobutyrate + Glycine <=> ADP + Orthophosphate + Ophthalmate (R10994, EC 6.3.2.3). Catalysed by glutathione synthase: Q5W_24575.
  (R)-Lipoate <=> Enzyme N6-(lipoyl)lysine. ATP + (R)-Lipoate + [Lipoyl-carrier protein]-L-lysine <=> Protein N6-(lipoyl)lysine + AMP + Diphosphate (R11143, EC 6.3.1.20). Catalysed by lipoate---protein ligase: Q5W_01070.
  Oxamate <=> Oxalate. Oxamate + H2O <=> Oxalate + Ammonia (R11617, EC 3.5.1.126). Catalysed by oxamate amidohydrolase: Q5W_24690.
  H. pylori KDO2-lipid IVA <=> Stearoyl-KDO2-lipid IVA. Octadecanoyl-[acyl-carrier protein] + H. pylori KDO2-lipid IVA <=> Stearoyl-KDO2-lipid IVA + Acyl-carrier protein (R12193, EC 2.3.1.-). Catalysed by Kdo2-lipid IVA lauroyltransferase/acyltransferase: Q5W_02110, Q5W_02115.
  Acyl-[acyl-carrier protein] <=> Acyl phosphate. Acyl-[acyl-carrier protein] + Orthophosphate <=> Acyl phosphate + Acyl-carrier protein (R12240, EC 2.3.1.274). Catalysed by phosphate acyltransferase: Q5W_14990.
  (R)-Lipoate <=> Lipoylprotein. ATP + (R)-Lipoate + Glycine cleavage system H <=> Lipoylprotein + AMP + Diphosphate (R12433, EC 6.3.1.20). Catalysed by lipoate---protein ligase: Q5W_01070.
  Dihydrolipoate <=> Dihydrolipoyl-AMP. ATP + Dihydrolipoate <=> Dihydrolipoyl-AMP + Diphosphate (R12434). Catalysed by lipoate---protein ligase: Q5W_01070.
  2-Aminoethylphosphonate <=> Phosphonoacetaldehyde. 2-Aminoethylphosphonate + Oxygen + H2O <=> Phosphonoacetaldehyde + Ammonia + Hydrogen peroxide (R13389, EC 1.5.3.27). Catalysed by 2-(methylaminoethyl)phosphonate oxidase: Q5W_05105.
  Triuret <=> 1-Carboxybiuret. Triuret + H2O <=> 1-Carboxybiuret + Ammonia (R13636, EC 3.5.2.-). Catalysed by triuret hydrolase: Q5W_18930.
  D-Cysteate <=> Pyruvate. D-Cysteate + H2O <=> Pyruvate + HSO3- + Ammonia (R13759). Catalysed by L-cysteate sulfo-lyase: Q5W_20320.
  Acyl-[acyl-carrier protein] + Malonyl-[acyl-carrier protein] <=> 3-Oxoacyl-[acyl-carrier protein] + CO2 + Acyl-carrier protein (R02768, EC 2.3.1.179, 2.3.1.41). Catalysed by 3-oxoacyl-[acyl-carrier-protein] synthase I: Q5W_08390; 3-oxoacyl-[acyl-carrier-protein] synthase II: Q5W_08335, Q5W_14965.
  1,3,4,6-Tetrachloro-1,4-cyclohexadiene + H2O <=> 2,4,5-Trichloro-2,5-cyclohexadiene-1-ol + Hydrochloric acid (R05369, EC 3.8.1.5). Catalysed by haloalkane dehalogenase: Q5W_10125.
  2,4,5-Trichloro-2,5-cyclohexadiene-1-ol + H2O <=> 2,5-Dichloro-2,5-cyclohexadiene-1,4-diol + Hydrochloric acid (R05370, EC 3.8.1.5). Catalysed by haloalkane dehalogenase: Q5W_10125.

[Other genes on the map]
  Q5W_12275: cytochrome-c oxidase, cbb3-type subunit I [K00404; EC 7.1.1.9]
  Q5W_12270: cytochrome-c oxidase, cbb3-type subunit II [K00405]
  Q5W_12260: cytochrome-c oxidase, cbb3-type subunit III [K00406]
  Q5W_12265: cytochrome oxidase [K00407]
  Q5W_02365: ubiquinol-cytochrome c reductase iron-sulfur subunit [K00411; EC 7.1.1.8]
  Q5W_02370: cytochrome B [K00412]
  Q5W_02375: cytochrome C [K00413]
  Q5W_05765: aminotransferase [K00507; EC 1.14.19.1]
  Q5W_12915: delta-9 acyl-phospholipid desaturase [K00507; EC 1.14.19.1]
  Q5W_24965: F0F1 ATP synthase subunit A [K02108]
  Q5W_24975: F0F1 ATP synthase subunit B [K02109]
  Q5W_00790: F0F1 ATP synthase subunit C [K02110]
  Q5W_24970: F0F1 ATP synthase subunit C [K02110]
  Q5W_24985: F0F1 ATP synthase subunit alpha [K02111; EC 7.1.2.2, 7.2.2.1]
  Q5W_24995: F0F1 ATP synthase subunit beta [K02112; EC 7.1.2.2, 7.2.2.1]
  Q5W_24980: F0F1 ATP synthase subunit delta [K02113]
  Q5W_25000: F0F1 ATP synthase subunit epsilon [K02114]
  Q5W_24990: F0F1 ATP synthase subunit gamma [K02115]
  Q5W_15885: cytochrome c oxidase assembly protein [K02258]
  Q5W_15890: cytochrome c oxidase subunit I [K02274; EC 7.1.1.9]
  Q5W_15895: cytochrome c oxidase subunit II [K02275; EC 7.1.1.9]
  Q5W_23505: cytochrome C oxidase subunit II [K02275; EC 7.1.1.9]
  Q5W_15875: MFS transporter [K02276; EC 7.1.1.9]
  Q5W_03955: hypothetical protein [K02847; EC 2.4.99.26]
  Q5W_16620: cell division protein [K03587; EC 3.4.16.4]
  Q5W_02675: monofunctional biosynthetic peptidoglycan transglycosylase [K03814; EC 2.4.99.28]
  Q5W_09005: Rieske (2Fe-2S) protein [K03862; EC 1.14.13.82]
  Q5W_00775: Vanillate O-demethylase oxidoreductase [K03863]
  Q5W_09015: diguanylate cyclase [K03863]
  Q5W_22480: NADH dehydrogenase [K03885; EC 1.6.5.9]
  Q5W_02160: penicillin-binding protein [K05366; EC 2.4.99.28, 3.4.16.4]
  Q5W_05450: penicillin-binding protein [K05366; EC 2.4.99.28, 3.4.16.4]
  Q5W_21640: penicillin-binding protein 2 [K05515; EC 3.4.16.4]
  Q5W_24740: peptidase [K07258; EC 3.4.16.4]
  Q5W_19045: D-alanyl-D-alanine carboxypeptidase/D-alanyl-D-alanine-endopeptidase [K07259; EC 3.4.16.4, 3.4.21.-]
  Q5W_12355: cytochrome C' [K08738]
  Q5W_23500: cytochrome ubiquinol oxidase subunit I [K15408; EC 7.1.1.9]

[Modules complete in this genome]
  Valine/isoleucine biosynthesis, pyruvate => valine / 2-oxobutanoate => isoleucine (M00019)
  Serine biosynthesis, glycerate-3P => serine (M00020)
  Tryptophan biosynthesis, chorismate => tryptophan (M00023)
  Phenylalanine biosynthesis, chorismate => phenylpyruvate => phenylalanine (M00024)
  Tyrosine biosynthesis, chorismate => HPP => tyrosine (M00025)
  Riboflavin biosynthesis, plants and bacteria, GTP => riboflavin/FMN/FAD (M00125)
  Tetrahydrofolate biosynthesis, GTP => THF (M00126)
  Histidine biosynthesis, PRPP => histidine (M00026)
  Ornithine biosynthesis, glutamate => ornithine (M00028)
  De novo purine biosynthesis, PRPP + glutamine => IMP (M00048)
  Adenine ribonucleotide biosynthesis, IMP => ADP,ATP (M00049)
  Guanine ribonucleotide biosynthesis, IMP => GDP,GTP (M00050)
  Pyrimidine ribonucleotide biosynthesis, UMP => UDP/UTP,CDP/CTP (M00052)
  Cytochrome c oxidase, cbb3-type (M00156)
  Deoxyribonucleotide biosynthesis, ADP/GDP/CDP/UDP => dATP/dGTP/dCTP/dUTP (M00053)
  beta-Oxidation, acyl-CoA synthesis (M00086)
  CMP-KDO biosynthesis, ribulose-5P => CMP-KDO (M00063)
  NADH:quinone oxidoreductase, prokaryotes (M00144)
  Succinate dehydrogenase, prokaryotes (M00149)
  Citrate cycle, first carbon oxidation, oxaloacetate => 2-oxoglutarate (M00010)
  Citrate cycle, second carbon oxidation, 2-oxoglutarate => oxaloacetate (M00011)
  Glyoxylate cycle (M00012)
  Glycolysis, core module involving three-carbon compounds (M00002)
  Gluconeogenesis, oxaloacetate => fructose-6P (M00003)
  PRPP biosynthesis, ribose-5P => PRPP (M00005)
  NAD biosynthesis, aspartate => quinolinate => NAD (M00115)
  Glutathione biosynthesis, glutamate => glutathione (M00118)
  Pantothenate biosynthesis, valine/L-aspartate => pantothenate (M00119)
  Pentose phosphate pathway, non-oxidative phase, fructose-6P => ribose-5P (M00007)
  Entner-Doudoroff pathway, glucose-6P => glyceraldehyde-3P + pyruvate (M00008)
  Citrate cycle (TCA cycle, Krebs cycle) (M00009)
  Proline biosynthesis, glutamate => proline (M00015)
  Lysine biosynthesis, succinyl-DAP pathway, aspartate => lysine (M00016)
  Threonine biosynthesis, aspartate => homoserine => threonine (M00018)
  Coenzyme A biosynthesis, pantothenate => CoA (M00120)
  Heme biosynthesis, plants and bacteria, glutamate => heme (M00121)
  Cobalamin biosynthesis, cobyrinate a,c-diamide => cobalamin (M00122)
  Homoprotocatechuate degradation, homoprotocatechuate => 2-oxohept-3-enedioate (M00533)
  Cytochrome bc1 complex respiratory unit (M00151)
  Cytochrome c oxidase, prokaryotes (M00155)
  Glycine cleavage system (M00621)
  Assimilatory nitrate reduction, nitrate => ammonia (M00531)
  Sulfur oxidation, SOX system, thiosulfate => sulfate (M00595)
  Terephthalate degradation, terephthalate => 3,4-dihydroxybenzoate (M00624)
  Isoleucine biosynthesis, threonine => 2-oxobutanoate => isoleucine (M00570)
  F-type ATPase, prokaryotes and chloroplasts (M00157)
  Leucine biosynthesis, 2-oxoisovalerate => 2-oxoisocaproate (M00432)
  Fatty acid biosynthesis, initiation (M00082)
  Fatty acid biosynthesis, elongation (M00083)
  CAM (Crassulacean acid metabolism), dark (M00168)
  Pyruvate oxidation, pyruvate => acetyl-CoA (M00307)
  beta-Oxidation (M00087)
  Phosphatidylcholine (PC) biosynthesis, PE => PC (M00091)
  Phosphatidylethanolamine (PE) biosynthesis, PA => PS => PE (M00093)
  Arginine biosynthesis, ornithine => arginine (M00844)
  dTDP-L-Rha biosynthesis, Glc-1P => dTDP-L-Rha (M00793)
  Lipoic acid biosynthesis, plants and bacteria, octanoyl-ACP => dihydrolipoyl-E2/H (M00881)
  Molybdenum cofactor biosynthesis, GTP => molybdenum cofactor (M00880)
  Pyrimidine deoxyribonucleotide biosynthesis, UDP => dTTP (M00938)
  UDP-L-FucNAc biosynthesis, UDP-GlcNAc => UDP-L-FucNAc (M00923)
  Proline degradation, proline => glutamate (M00970)
  Guanine ribonucleotide degradation, GMP => Urate (M00959)
  UDP-GlcNAc biosynthesis, prokaryotes, Fru-6P => UDP-GlcNAc (M00909)
  Adenine ribonucleotide degradation, AMP => Urate (M00958)
  UDP-MurNAc biosynthesis, Fru-6P => UDP-MurNAc (M00995)
  GDP-L-Fuc biosynthesis, GDP-Man => GDP-L-Fuc (M01016)
  UDP-GlcA/GalA biosynthesis, UDP-Glc => UDP-GlcA => UDP-GalA (M00999)
  UDP-QuiNAc biosynthesis, UDP-GlcNAc => UDP-QuiNAc (M01009)
  Sulfide oxidation, sulfide => sulfur (M00985)
  GDP-Man biosynthesis, Fru-6P => GDP-Man (M01000)
